Path2Models BMID000000142371: Biosynthesis of type II polyketide products
Organism: Pseudomonas stutzeri DSM 10701
1 reaction and 1 gene.
The model assigns no subsystems; reactions are grouped by the KEGG pathway of their KEGG reaction, so a group may be only a fragment of its pathway. Arrows are two-way because the pipeline did not curate directions.

reaction | equation | compartment | EC | gene rule | PMID
MNXR55427_i: FMNH2:NAD+ oxidoreductase | 2 H(+) + NADH(2-) + flavin mononucleotide ⇌ FMNH2 + NAD(+) | intracellular | 1.5.1.-, 1.5.1.29, 1.5.1.39, 1.5.1.41, 1.5.1.42 | PSJM300_19040 | -